Biosynthesis of secondary metabolites - Haloferax volcanii SVX82 (part 1 of 2)
KEGG pathway hln01110
Organism: Haloferax volcanii SVX82 (Prokaryotes > Archaea > Methanobacteriota > Haloferax)
Derived from the reference map by orthology, which does not show that the pathway is active here.
Class: Pathway map

## Valine/isoleucine biosynthesis, pyruvate => valine / 2-oxobutanoate => isoleucine (module M00019, complete in this genome)
1) Pyruvate <=> (S)-2-Acetolactate. (S)-2-Acetolactate + CO2 <=> 2 Pyruvate (R00226, EC 2.2.1.6). Catalysed by acetolactate synthase I/II/III large subunit: ilvb (SVXHx_1458), ilvb (SVXHx_4103); acetolactate synthase I/III small subunit: ilvn (SVXHx_1457).
2) (S)-2-Acetolactate <=> 3-Hydroxy-3-methyl-2-oxobutanoic acid (R05071, EC 1.1.1.86). Catalysed by ketol-acid reductoisomerase: ilvc (SVXHx_1456).
3) 3-Hydroxy-3-methyl-2-oxobutanoic acid <=> (R)-2,3-Dihydroxy-3-methylbutanoate. (R)-2,3-Dihydroxy-3-methylbutanoate + NADP+ <=> 3-Hydroxy-3-methyl-2-oxobutanoic acid + NADPH + H+ (R04440, EC 1.1.1.86). Catalysed by ketol-acid reductoisomerase: ilvc.
* Alternative to steps 2-3: (S)-2-Acetolactate => (R)-2,3-Dihydroxy-3-methylbutanoate. (R)-2,3-Dihydroxy-3-methylbutanoate + NADP+ <=> (S)-2-Acetolactate + NADPH + H+ (R04439, EC 1.1.1.86). Catalysed by ketol-acid reductoisomerase: ilvc.
4) (R)-2,3-Dihydroxy-3-methylbutanoate <=> 3-Methyl-2-oxobutanoic acid. (R)-2,3-Dihydroxy-3-methylbutanoate <=> 3-Methyl-2-oxobutanoic acid + H2O (R04441, EC 4.2.1.9). Catalysed by dihydroxy-acid dehydratase: ilvd (SVXHx_1952).
5) 3-Methyl-2-oxobutanoic acid <=> L-Valine. L-Valine + 2-Oxoglutarate <=> 3-Methyl-2-oxobutanoic acid + L-Glutamate (R01214, EC 2.6.1.42). Catalysed by branched-chain amino acid aminotransferase: ilve (SVXHx_0310), ilve2 (SVXHx_0668).
6) New starting compound: 2-Oxobutanoate <=> (S)-2-Aceto-2-hydroxybutanoate. Pyruvate + 2-Oxobutanoate <=> (S)-2-Aceto-2-hydroxybutanoate + CO2 (R08648, EC 2.2.1.6). Catalysed by acetolactate synthase I/II/III large subunit: ilvb; acetolactate synthase I/III small subunit: ilvn.
7) (S)-2-Aceto-2-hydroxybutanoate <=> (R)-3-Hydroxy-3-methyl-2-oxopentanoate (R05069, EC 1.1.1.86). Catalysed by ketol-acid reductoisomerase: ilvc.
8) (R)-3-Hydroxy-3-methyl-2-oxopentanoate <=> (R)-2,3-Dihydroxy-3-methylpentanoate. (R)-2,3-Dihydroxy-3-methylpentanoate + NADP+ <=> (R)-3-Hydroxy-3-methyl-2-oxopentanoate + NADPH + H+ (R05068, EC 1.1.1.86). Catalysed by ketol-acid reductoisomerase: ilvc.
9) (R)-2,3-Dihydroxy-3-methylpentanoate <=> (S)-3-Methyl-2-oxopentanoic acid. (R)-2,3-Dihydroxy-3-methylpentanoate <=> (S)-3-Methyl-2-oxopentanoic acid + H2O (R05070, EC 4.2.1.9). Catalysed by dihydroxy-acid dehydratase: ilvd.
10) (S)-3-Methyl-2-oxopentanoic acid <=> L-Isoleucine. L-Isoleucine + 2-Oxoglutarate <=> (S)-3-Methyl-2-oxopentanoic acid + L-Glutamate (R02199, EC 2.6.1.42). Catalysed by branched-chain amino acid aminotransferase: ilve, ilve2.

## C5 isoprenoid biosynthesis, mevalonate pathway, archaea (module M00849, complete in this genome)
1) Acetyl-CoA <=> Acetoacetyl-CoA. 2 Acetyl-CoA <=> CoA + Acetoacetyl-CoA (R00238, EC 2.3.1.16, 2.3.1.9). Catalysed by acetyl-CoA C-acetyltransferase: atob (SVXHx_0794), atob2 (SVXHx_0979), acab (SVXHx_4109); acetyl-CoA acyltransferase: fada (SVXHx_2705).
2) Acetoacetyl-CoA + Acetyl-CoA <=> (S)-3-Hydroxy-3-methylglutaryl-CoA. (S)-3-Hydroxy-3-methylglutaryl-CoA + CoA <=> Acetyl-CoA + H2O + Acetoacetyl-CoA (R01978, EC 2.3.3.10). Catalysed by hydroxymethylglutaryl-CoA synthase: pksg (SVXHx_2186).
3) (S)-3-Hydroxy-3-methylglutaryl-CoA <=> (R)-Mevalonate. (R)-Mevalonate + CoA + 2 NADP+ <=> (S)-3-Hydroxy-3-methylglutaryl-CoA + 2 NADPH + 2 H+ (R02082, EC 1.1.1.34). Catalysed by hydroxymethylglutaryl-CoA reductase (NADPH): hmga (SVXHx_2015).
4) (R)-Mevalonate <=> (R)-5-Phosphomevalonate. ATP + (R)-Mevalonate <=> ADP + (R)-5-Phosphomevalonate (R02245, EC 2.7.1.36). Catalysed by mevalonate kinase: mvk (SVXHx_1840).
5) (R)-5-Phosphomevalonate <=> trans-Anhydromevalonate 5-phosphate. Reaction R12894. No gene is listed for this step.
6) trans-Anhydromevalonate 5-phosphate <=> Isopentenyl phosphate. Reaction R12895. No gene is listed for this step.
* Alternative to steps 5-6: (R)-5-Phosphomevalonate <=> Isopentenyl phosphate. (R)-5-Phosphomevalonate + ATP <=> Isopentenyl phosphate + ADP + Orthophosphate + CO2 (R10561, EC 4.1.1.99). Catalysed by phosphomevalonate decarboxylase: mvad (SVXHx_1378).
7) From the product of step 3: (R)-Mevalonate <=> (R)-Mevalonate 3-phosphate. Reaction R10779. No gene is listed for this step.
8) (R)-Mevalonate 3-phosphate <=> (R)-Mevalonate 3,5-bisphosphate. Reaction R10780. No gene is listed for this step.
9) (R)-Mevalonate 3,5-bisphosphate <=> Isopentenyl phosphate. Reaction R10781. No gene is listed for this step.
10) Isopentenyl phosphate <=> Isopentenyl diphosphate. ATP + Isopentenyl phosphate <=> ADP + Isopentenyl diphosphate (R10093, EC 2.7.4.26). Catalysed by isopentenyl phosphate kinase: ipk (SVXHx_1839).
11) Isopentenyl diphosphate <=> Dimethylallyl diphosphate (R01123, EC 5.3.3.2). Catalysed by isopentenyl-diphosphate Delta-isomerase: idi (SVXHx_2095), idi (SVXHx_5057).

## Tryptophan biosynthesis, chorismate => tryptophan (module M00023, complete in this genome)
1) Chorismate <=> Anthranilate. Chorismate + Ammonia <=> Anthranilate + Pyruvate + H2O (R00985, EC 4.1.3.27). Catalysed by anthranilate synthase component I: trpE (SVXHx_0670), trpE2 (SVXHx_2149); anthranilate synthase component II: trpG (SVXHx_0669), trpG2 (SVXHx_2150). Alternatively: Chorismate + L-Glutamine <=> Anthranilate + Pyruvate + L-Glutamate (R00986, EC 4.1.3.27). Catalysed by anthranilate synthase component I: trpE, trpE2; anthranilate synthase component II: trpG, trpG2.
2) Anthranilate <=> N-(5-Phospho-D-ribosyl)anthranilate. N-(5-Phospho-D-ribosyl)anthranilate + Diphosphate <=> Anthranilate + 5-Phospho-alpha-D-ribose 1-diphosphate (R01073, EC 2.4.2.18). Catalysed by anthranilate phosphoribosyltransferase: trpD (SVXHx_2147), trpD2 (SVXHx_2342).
3) N-(5-Phospho-D-ribosyl)anthranilate <=> 1-(2-Carboxyphenylamino)-1-deoxy-D-ribulose 5-phosphate (R03509, EC 5.3.1.24). Catalysed by phosphoribosylanthranilate isomerase: trpF (SVXHx_2148).
4) 1-(2-Carboxyphenylamino)-1-deoxy-D-ribulose 5-phosphate <=> Indoleglycerol phosphate. 1-(2-Carboxyphenylamino)-1-deoxy-D-ribulose 5-phosphate <=> Indoleglycerol phosphate + CO2 + H2O (R03508, EC 4.1.1.48). Catalysed by indole-3-glycerol phosphate synthase: trpC (SVXHx_0746).
5) Indoleglycerol phosphate <=> L-Tryptophan. L-Serine + Indoleglycerol phosphate <=> L-Tryptophan + D-Glyceraldehyde 3-phosphate + H2O (R02722, EC 4.2.1.20). Catalysed by tryptophan synthase alpha chain: trpA (SVXHx_0748); tryptophan synthase beta chain: trpB (SVXHx_0747).

## Threonine biosynthesis, aspartate => homoserine => threonine (module M00018, complete in this genome)
1) L-Aspartate <=> 4-Phospho-L-aspartate. ATP + L-Aspartate <=> ADP + 4-Phospho-L-aspartate (R00480, EC 2.7.2.4). Catalysed by aspartate kinase: lysc (SVXHx_0007).
2) 4-Phospho-L-aspartate <=> L-Aspartate 4-semialdehyde. L-Aspartate 4-semialdehyde + Orthophosphate + NADP+ <=> 4-Phospho-L-aspartate + NADPH + H+ (R02291, EC 1.2.1.11). Catalysed by aspartate-semialdehyde dehydrogenase: asd (SVXHx_2115).
3) L-Aspartate 4-semialdehyde <=> L-Homoserine. L-Homoserine + NAD+ <=> L-Aspartate 4-semialdehyde + NADH + H+ (R01773, EC 1.1.1.3). Catalysed by homoserine dehydrogenase: hom (SVXHx_0339), hom2 (SVXHx_0553). Alternatively: L-Homoserine + NADP+ <=> L-Aspartate 4-semialdehyde + NADPH + H+ (R01775, EC 1.1.1.3). Catalysed by homoserine dehydrogenase: hom, hom2.
4) L-Homoserine <=> O-Phospho-L-homoserine. ATP + L-Homoserine <=> ADP + O-Phospho-L-homoserine (R01771, EC 2.7.1.39). Catalysed by homoserine kinase: thrB (SVXHx_2277).
5) O-Phospho-L-homoserine <=> L-Threonine. O-Phospho-L-homoserine + H2O <=> L-Threonine + Orthophosphate (R01466, EC 4.2.3.1). Catalysed by threonine synthase: thrC (SVXHx_0426), thrC2 (SVXHx_0776), thrC3 (SVXHx_2889).

## Bacterioruberin biosynthesis, archaea, lycopene => bacterioruberin (module M01041, complete in this genome)
1) Lycopene <=> Dihydroisopentenyldehydrorhodopin. Dimethylallyl diphosphate + Lycopene + H2O <=> Dihydroisopentenyldehydrorhodopin + Diphosphate (R12285, EC 2.5.1.150). Catalysed by lycopene elongase/hydratase (dihydrobisanhydrobacterioruberin-forming): lyej (SVXHx_2073).
2) Dihydroisopentenyldehydrorhodopin <=> Isopentenyldehydrorhodopin. Dihydroisopentenyldehydrorhodopin + Acceptor <=> Isopentenyldehydrorhodopin + Reduced acceptor (R12708, EC 1.3.99.37). Catalysed by 1-hydroxy-2-isopentenylcarotenoid 3,4-desaturase: crti (SVXHx_2072).
3) Isopentenyldehydrorhodopin <=> Dihydrobisanhydrobacterioruberin. Dimethylallyl diphosphate + Isopentenyldehydrorhodopin + H2O <=> Dihydrobisanhydrobacterioruberin + Diphosphate (R12286, EC 2.5.1.150). Catalysed by lycopene elongase/hydratase (dihydrobisanhydrobacterioruberin-forming): lyej.
4) Dihydrobisanhydrobacterioruberin <=> Bisanhydrobacterioruberin. Dihydrobisanhydrobacterioruberin + Acceptor <=> Bisanhydrobacterioruberin + Reduced acceptor (R12709, EC 1.3.99.37). Catalysed by 1-hydroxy-2-isopentenylcarotenoid 3,4-desaturase: crti.
5) Bisanhydrobacterioruberin <=> Monoanhydrobacterioruberin. Monoanhydrobacterioruberin <=> Bisanhydrobacterioruberin + H2O (R12712, EC 4.2.1.161). Catalysed by bisanhydrobacterioruberin hydratase: cruf (SVXHx_2074).
6) Monoanhydrobacterioruberin <=> Bacterioruberin. Bacterioruberin <=> Monoanhydrobacterioruberin + H2O (R12711, EC 4.2.1.161). Catalysed by bisanhydrobacterioruberin hydratase: cruf.

## Glyoxylate cycle (module M00012, complete in this genome)
1) Acetyl-CoA + Oxaloacetate <=> Citrate. Citrate + CoA <=> Acetyl-CoA + H2O + Oxaloacetate (R00351, EC 2.3.3.5). Catalysed by 2-methylcitrate synthase: glta (SVXHx_0422).
2) Citrate <=> cis-Aconitate. Citrate <=> cis-Aconitate + H2O (R01325, EC 4.2.1.3). Catalysed by aconitate hydratase A / 2-methylisocitrate dehydratase: acna (SVXHx_0494), acna2 (SVXHx_2665).
3) cis-Aconitate <=> Isocitrate. Isocitrate <=> cis-Aconitate + H2O (R01900, EC 4.2.1.3). Catalysed by aconitate hydratase A / 2-methylisocitrate dehydratase: acna, acna2.
4) Isocitrate <=> Glyoxylate. Isocitrate <=> Succinate + Glyoxylate (R00479, EC 4.1.3.1). Catalysed by isocitrate/methylisocitrate lyase: acea (SVXHx_2636).
5) Acetyl-CoA + Glyoxylate => (S)-Malate. L-Malyl-CoA <=> Acetyl-CoA + Glyoxylate (R00473, EC 4.1.3.24). Catalysed by bifunctional (S)-malyl-CoA lyase/thioesterase: aceb (SVXHx_2637), aceb (SVXHx_3054). Then: L-Malyl-CoA + H2O <=> (S)-Malate + CoA (R10612, EC 3.1.2.30). Catalysed by bifunctional (S)-malyl-CoA lyase/thioesterase: aceb.
6) (S)-Malate <=> Oxaloacetate. (S)-Malate + NAD+ <=> Oxaloacetate + NADH + H+ (R00342, EC 1.1.1.37). Catalysed by malate dehydrogenase: mdh (SVXHx_2928).

## Leucine biosynthesis, 2-oxoisovalerate => 2-oxoisocaproate (module M00432, complete in this genome)
1) 3-Methyl-2-oxobutanoic acid + Acetyl-CoA <=> alpha-Isopropylmalate. alpha-Isopropylmalate + CoA <=> Acetyl-CoA + 3-Methyl-2-oxobutanoic acid + H2O (R01213, EC 2.3.3.13). Catalysed by 2-isopropylmalate synthase: leua (SVXHx_1459).
2) alpha-Isopropylmalate <=> (2R,3S)-3-Isopropylmalate. alpha-Isopropylmalate <=> 2-Isopropylmaleate + H2O (R03968, EC 4.2.1.33). Catalysed by 3-isopropylmalate/(R)-2-methylmalate dehydratase large subunit: leuc (SVXHx_1454), leuc (SVXHx_4063); 3-isopropylmalate/(R)-2-methylmalate dehydratase small subunit: leud (SVXHx_1453), leud (SVXHx_4064). Then: (2R,3S)-3-Isopropylmalate <=> 2-Isopropylmaleate + H2O (R04001, EC 4.2.1.33). Catalysed by 3-isopropylmalate/(R)-2-methylmalate dehydratase large subunit: leuc; 3-isopropylmalate/(R)-2-methylmalate dehydratase small subunit: leud.
3) (2R,3S)-3-Isopropylmalate => 4-Methyl-2-oxopentanoate. (2R,3S)-3-Isopropylmalate + NAD+ <=> (2S)-2-Isopropyl-3-oxosuccinate + NADH + H+ (R04426, EC 1.1.1.85). Catalysed by 3-isopropylmalate dehydrogenase: leub (SVXHx_1452). Then: 4-Methyl-2-oxopentanoate + CO2 <=> (2S)-2-Isopropyl-3-oxosuccinate (R01652). Non-enzymatic.

## Heme biosynthesis, archaea, siroheme => heme (module M00847, complete in this genome)
1) Siroheme <=> 12,18-Didecarboxysiroheme. Siroheme <=> 12,18-Didecarboxysiroheme + 2 CO2 (R12000, EC 4.1.1.111). Catalysed by siroheme decarboxylase: ahbb (SVXHx_2299), ahba (SVXHx_2341).
2) 12,18-Didecarboxysiroheme <=> Fe-coproporphyrin III (R12001). Catalysed by Fe-coproporphyrin III synthase: SVXHx_1075.
3) Fe-coproporphyrin III <=> Heme. Fe-coproporphyrin III + 2 S-Adenosyl-L-methionine <=> Heme + 2 CO2 + 2 5'-Deoxyadenosine + 2 L-Methionine (R12002, EC 1.3.98.6). Catalysed by AdoMet-dependent heme synthase: ahbd (SVXHx_2429). Alternatively: Fe-coproporphyrin III + 2 Hydrogen peroxide <=> Heme + 2 CO2 + 4 H2O (R11522, EC 1.3.98.5). Catalysed by hydrogen peroxide-dependent heme synthase: hemq (SVXHx_2746).

## C10-C20 isoprenoid biosynthesis, bacteria (module M00364, complete in this genome)
1) Dimethylallyl diphosphate + Isopentenyl diphosphate <=> Geranyl diphosphate. Dimethylallyl diphosphate + Isopentenyl diphosphate <=> Diphosphate + Geranyl diphosphate (R01658, EC 2.5.1.1). Catalysed by geranylgeranyl diphosphate synthase, type I: ispa (SVXHx_0284), idsa (SVXHx_1876).
2) Geranyl diphosphate + Isopentenyl diphosphate <=> trans,trans-Farnesyl diphosphate. Geranyl diphosphate + Isopentenyl diphosphate <=> Diphosphate + trans,trans-Farnesyl diphosphate (R02003, EC 2.5.1.10). Catalysed by geranylgeranyl diphosphate synthase, type I: ispa, idsa.
3) trans,trans-Farnesyl diphosphate + Isopentenyl diphosphate <=> Geranylgeranyl diphosphate. trans,trans-Farnesyl diphosphate + Isopentenyl diphosphate <=> Diphosphate + Geranylgeranyl diphosphate (R02061, EC 2.5.1.29). Catalysed by geranylgeranyl diphosphate synthase, type I: ispa, idsa.

## Cysteine biosynthesis, serine => cysteine (module M00021, complete in this genome)
1) L-Serine <=> O-Acetyl-L-serine. L-Serine + Acetyl-CoA <=> O-Acetyl-L-serine + CoA (R00586, EC 2.3.1.30). Catalysed by serine O-acetyltransferase: cyse (SVXHx_2613).
2) O-Acetyl-L-serine + Hydrogen sulfide <=> L-Cysteine. O-Acetyl-L-serine + Hydrogen sulfide <=> L-Cysteine + Acetate (R00897, EC 2.5.1.47). Catalysed by cysteine synthase: cysk (SVXHx_1389), cysk2 (SVXHx_1602).

## Histidine biosynthesis, PRPP => histidine (module M00026, partly present)
1) 5-Phospho-alpha-D-ribose 1-diphosphate <=> 1-(5-Phospho-D-ribosyl)-ATP. 1-(5-Phospho-D-ribosyl)-ATP + Diphosphate <=> ATP + 5-Phospho-alpha-D-ribose 1-diphosphate (R01071, EC 2.4.2.17). Catalysed by ATP phosphoribosyltransferase: hisg (SVXHx_0164).
2) 1-(5-Phospho-D-ribosyl)-ATP <=> Phosphoribosyl-AMP. 1-(5-Phospho-D-ribosyl)-ATP + H2O <=> Phosphoribosyl-AMP + Diphosphate (R04035, EC 3.6.1.31). Catalysed by phosphoribosyl-ATP pyrophosphohydrolase: hisi (SVXHx_0390).
3) Phosphoribosyl-AMP <=> 5-(5-Phospho-D-ribosylaminoformimino)-1-(5-phosphoribosyl)-imidazole-4-carboxamide. Phosphoribosyl-AMP + H2O <=> 5-(5-Phospho-D-ribosylaminoformimino)-1-(5-phosphoribosyl)-imidazole-4-carboxamide (R04037, EC 3.5.4.19). Catalysed by phosphoribosyl-AMP cyclohydrolase: hisi2 (SVXHx_2913).
4) 5-(5-Phospho-D-ribosylaminoformimino)-1-(5-phosphoribosyl)-imidazole-4-carboxamide <=> N-(5'-Phospho-D-1'-ribulosylformimino)-5-amino-1-(5''-phospho-D-ribosyl)-4-imidazolecarboxamide (R04640, EC 5.3.1.16). Catalysed by phosphoribosylformimino-5-aminoimidazole carboxamide ribotide isomerase: hisa (SVXHx_2910).
5) N-(5'-Phospho-D-1'-ribulosylformimino)-5-amino-1-(5''-phospho-D-ribosyl)-4-imidazolecarboxamide <=> D-erythro-1-(Imidazol-4-yl)glycerol 3-phosphate. N-(5'-Phospho-D-1'-ribulosylformimino)-5-amino-1-(5''-phospho-D-ribosyl)-4-imidazolecarboxamide + L-Glutamine <=> D-erythro-1-(Imidazol-4-yl)glycerol 3-phosphate + 1-(5'-Phosphoribosyl)-5-amino-4-imidazolecarboxamide + L-Glutamate (R04558, EC 4.3.2.10). Catalysed by imidazole glycerol-phosphate synthase subunit HisF: hisf (SVXHx_0998); imidazole glycerol-phosphate synthase subunit HisH: hish (SVXHx_0403).
6) D-erythro-1-(Imidazol-4-yl)glycerol 3-phosphate <=> 3-(Imidazol-4-yl)-2-oxopropyl phosphate. D-erythro-1-(Imidazol-4-yl)glycerol 3-phosphate <=> 3-(Imidazol-4-yl)-2-oxopropyl phosphate + H2O (R03457, EC 4.2.1.19). Catalysed by imidazoleglycerol-phosphate dehydratase: hisb (SVXHx_2907).
7) 3-(Imidazol-4-yl)-2-oxopropyl phosphate <=> L-Histidinol phosphate. L-Histidinol phosphate + 2-Oxoglutarate <=> 3-(Imidazol-4-yl)-2-oxopropyl phosphate + L-Glutamate (R03243, EC 2.6.1.9). Catalysed by histidinol-phosphate aminotransferase: hisc2 (SVXHx_1255).
8) L-Histidinol phosphate <=> L-Histidinol. Reaction R03013. No gene is listed for this step.
9) L-Histidinol <=> L-Histidinal. L-Histidinol + NAD+ <=> L-Histidinal + NADH + H+ (R03012, EC 1.1.1.23). Catalysed by histidinol dehydrogenase: hisd (SVXHx_1924).
10) L-Histidinal <=> L-Histidine. L-Histidinal + H2O + NAD+ <=> L-Histidine + NADH + H+ (R01163, EC 1.1.1.23). Catalysed by histidinol dehydrogenase: hisd.

## Lysine biosynthesis, DAP aminotransferase pathway, aspartate => lysine (module M00527, partly present)
1) L-Aspartate <=> 4-Phospho-L-aspartate. Reaction R00480 (lysc), as in step 1 of module M00018.
2) 4-Phospho-L-aspartate <=> L-Aspartate 4-semialdehyde. Reaction R02291 (asd), as in step 2 of module M00018.
3) L-Aspartate 4-semialdehyde <=> (2S,4S)-4-Hydroxy-2,3,4,5-tetrahydrodipicolinate. L-Aspartate 4-semialdehyde + Pyruvate <=> (2S,4S)-4-Hydroxy-2,3,4,5-tetrahydrodipicolinate + H2O (R10147, EC 4.3.3.7). Catalysed by 4-hydroxy-tetrahydrodipicolinate synthase: dapa (SVXHx_1055), dapa (SVXHx_3375).
4) (2S,4S)-4-Hydroxy-2,3,4,5-tetrahydrodipicolinate <=> 2,3,4,5-Tetrahydrodipicolinate. 2,3,4,5-Tetrahydrodipicolinate + NAD+ + H2O <=> (2S,4S)-4-Hydroxy-2,3,4,5-tetrahydrodipicolinate + NADH + H+ (R04198, EC 1.17.1.8). Catalysed by 4-hydroxy-tetrahydrodipicolinate reductase: dapb (SVXHx_1054). Alternatively: 2,3,4,5-Tetrahydrodipicolinate + NADP+ + H2O <=> (2S,4S)-4-Hydroxy-2,3,4,5-tetrahydrodipicolinate + NADPH + H+ (R04199, EC 1.17.1.8). Catalysed by 4-hydroxy-tetrahydrodipicolinate reductase: dapb.
5) 2,3,4,5-Tetrahydrodipicolinate <=> LL-2,6-Diaminoheptanedioate. Reaction R07613. No gene is listed for this step.
6) LL-2,6-Diaminoheptanedioate <=> meso-2,6-Diaminoheptanedioate (R02735, EC 5.1.1.7). Catalysed by diaminopimelate epimerase: dapf (SVXHx_1051).
7) meso-2,6-Diaminoheptanedioate <=> L-Lysine. meso-2,6-Diaminoheptanedioate <=> L-Lysine + CO2 (R00451, EC 4.1.1.20). Catalysed by diaminopimelate decarboxylase: lysa (SVXHx_1052).

## Heme biosynthesis, plants and bacteria, glutamate => heme (module M00121, partly present)
1) L-Glutamate <=> L-Glutamyl-tRNA(Glu). tRNA(Glu) + L-Glutamate + ATP <=> L-Glutamyl-tRNA(Glu) + Diphosphate + AMP (R05578, EC 6.1.1.17). Catalysed by glutamyl-tRNA synthetase: gltx (SVXHx_1875).
2) L-Glutamyl-tRNA(Glu) <=> (S)-4-Amino-5-oxopentanoate. L-Glutamyl-tRNA(Glu) + NADPH + H+ <=> (S)-4-Amino-5-oxopentanoate + tRNA(Glu) + NADP+ (R04109, EC 1.2.1.70). Catalysed by glutamyl-tRNA reductase: hema (SVXHx_2301).
3) (S)-4-Amino-5-oxopentanoate <=> 5-Aminolevulinate. 5-Aminolevulinate <=> (S)-4-Amino-5-oxopentanoate (R02272, EC 5.4.3.8). Catalysed by glutamate-1-semialdehyde 2,1-aminomutase: heml (SVXHx_0078).
4) 5-Aminolevulinate <=> Porphobilinogen. 2 5-Aminolevulinate <=> Porphobilinogen + 2 H2O (R00036, EC 4.2.1.24). Catalysed by porphobilinogen synthase: hemb (SVXHx_0082).
5) Porphobilinogen <=> Hydroxymethylbilane. 4 Porphobilinogen + H2O <=> Hydroxymethylbilane + 4 Ammonia (R00084, EC 2.5.1.61). Catalysed by hydroxymethylbilane synthase: hemc (SVXHx_0075).
6) Hydroxymethylbilane <=> Uroporphyrinogen III. Hydroxymethylbilane <=> Uroporphyrinogen III + H2O (R03165, EC 4.2.1.75). Catalysed by uroporphyrinogen-III synthase: hemd (SVXHx_0073).
7) Uroporphyrinogen III <=> Coproporphyrinogen III. Reaction R03197. No gene is listed for this step.
8) Coproporphyrinogen III <=> Protoporphyrinogen IX. Reaction R03220 or R06895. No gene is listed for this step.
9) Protoporphyrinogen IX <=> Protoporphyrin. Protoporphyrinogen IX + 3 Quinone <=> Protoporphyrin + 3 Hydroquinone (R09489, EC 1.3.5.3). Catalysed by menaquinone-dependent protoporphyrinogen oxidase: hemg (SVXHx_1930).
10) Protoporphyrin <=> Heme. Reaction R00310. No gene is listed for this step.

## Siroheme biosynthesis, glutamyl-tRNA => siroheme (module M00846, partly present)
1) L-Glutamyl-tRNA(Glu) <=> (S)-4-Amino-5-oxopentanoate. Reaction R04109 (hema), as in step 2 of module M00121.
2) (S)-4-Amino-5-oxopentanoate <=> 5-Aminolevulinate. Reaction R02272 (heml), as in step 3 of module M00121.
3) 5-Aminolevulinate <=> Porphobilinogen. Reaction R00036 (hemb), as in step 4 of module M00121.
4) Porphobilinogen <=> Hydroxymethylbilane. Reaction R00084 (hemc), as in step 5 of module M00121.
5) Hydroxymethylbilane <=> Uroporphyrinogen III. Reaction R03165 (hemd), as in step 6 of module M00121.
6) Uroporphyrinogen III <=> Precorrin 2. 2 S-Adenosyl-L-methionine + Uroporphyrinogen III <=> 2 S-Adenosyl-L-homocysteine + Precorrin 2 (R03194, EC 2.1.1.107). Catalysed by uroporphyrin-III C-methyltransferase: cysg (SVXHx_0074).
7) Precorrin 2 <=> Sirohydrochlorin. Precorrin 2 + NAD+ <=> Sirohydrochlorin + NADH + H+ (R03947, EC 1.3.1.76). Catalysed by precorrin-2 dehydrogenase: sirC (SVXHx_2300).
8) Sirohydrochlorin <=> Siroheme. Reaction R02864. No gene is listed for this step.

## Menaquinone biosynthesis, chorismate (+ polyprenyl-PP) => menaquinol (module M00116, partly present)
1) Chorismate <=> Isochorismate (R01717, EC 5.4.4.2). Catalysed by menaquinone-specific isochorismate synthase: menf (SVXHx_1420).
2) Isochorismate <=> 2-Succinyl-5-enolpyruvyl-6-hydroxy-3-cyclohexene-1-carboxylate. Isochorismate + 2-Oxoglutarate <=> 2-Succinyl-5-enolpyruvyl-6-hydroxy-3-cyclohexene-1-carboxylate + CO2 (R08165, EC 2.2.1.9). Catalysed by 2-succinyl-5-enolpyruvyl-6-hydroxy-3-cyclohexene-1-carboxylate synthase: mend (SVXHx_1419).
3) 2-Succinyl-5-enolpyruvyl-6-hydroxy-3-cyclohexene-1-carboxylate <=> (1R,6R)-6-Hydroxy-2-succinylcyclohexa-2,4-diene-1-carboxylate. Reaction R08166. No gene is listed for this step.
4) (1R,6R)-6-Hydroxy-2-succinylcyclohexa-2,4-diene-1-carboxylate <=> 2-Succinylbenzoate. 2-Succinylbenzoate + H2O <=> (1R,6R)-6-Hydroxy-2-succinylcyclohexa-2,4-diene-1-carboxylate (R04031, EC 4.2.1.113). Catalysed by o-succinylbenzoate synthase: menc (SVXHx_1411).
5) 2-Succinylbenzoate <=> 2-Succinylbenzoyl-CoA. ATP + 2-Succinylbenzoate + CoA <=> AMP + Diphosphate + 2-Succinylbenzoyl-CoA (R04030, EC 6.2.1.26). Catalysed by o-succinylbenzoate---CoA ligase: mene (SVXHx_1341).
6) 2-Succinylbenzoyl-CoA <=> 1,4-Dihydroxy-2-naphthoyl-CoA. 2-Succinylbenzoyl-CoA <=> 1,4-Dihydroxy-2-naphthoyl-CoA + H2O (R07263, EC 4.1.3.36). Catalysed by naphthoate synthase: menb (SVXHx_1415).
7) 1,4-Dihydroxy-2-naphthoyl-CoA <=> 1,4-Dihydroxy-2-naphthoate. Reaction R07262. No gene is listed for this step.
8) 1,4-Dihydroxy-2-naphthoate + all-trans-Polyprenyl diphosphate <=> Demethylmenaquinol. all-trans-Polyprenyl diphosphate + 1,4-Dihydroxy-2-naphthoate <=> Demethylmenaquinol + Diphosphate + CO2 (R10757, EC 2.5.1.74). Catalysed by 1,4-dihydroxy-2-naphthoate polyprenyltransferase: mena (SVXHx_1412).
9) Demethylmenaquinol <=> Menaquinol. Reaction R09736. No gene is listed for this step.

## Shikimate pathway, phosphoenolpyruvate + erythrose-4P => chorismate (module M00022, partly present)
1) Phosphoenolpyruvate + D-Erythrose 4-phosphate <=> 2-Dehydro-3-deoxy-D-arabino-heptonate 7-phosphate. Reaction R01826. No gene is listed for this step.
2) 2-Dehydro-3-deoxy-D-arabino-heptonate 7-phosphate <=> 3-Dehydroquinate. Reaction R03083. No gene is listed for this step.
3) 3-Dehydroquinate <=> 3-Dehydroshikimate. 3-Dehydroquinate <=> 3-Dehydroshikimate + H2O (R03084, EC 4.2.1.10). Catalysed by 3-dehydroquinate dehydratase I: arod (SVXHx_0554).
4) 3-Dehydroshikimate <=> Shikimate. Shikimate + NADP+ <=> 3-Dehydroshikimate + NADPH + H+ (R02413, EC 1.1.1.25). Catalysed by shikimate dehydrogenase: aroe (SVXHx_0672).
5) Shikimate <=> Shikimate 3-phosphate. ATP + Shikimate <=> ADP + Shikimate 3-phosphate (R02412, EC 2.7.1.71). Catalysed by shikimate kinase: arok (SVXHx_1289).
6) Shikimate 3-phosphate <=> 5-O-(1-Carboxyvinyl)-3-phosphoshikimate. Phosphoenolpyruvate + Shikimate 3-phosphate <=> Orthophosphate + 5-O-(1-Carboxyvinyl)-3-phosphoshikimate (R03460, EC 2.5.1.19). Catalysed by 3-phosphoshikimate 1-carboxyvinyltransferase: aroa (SVXHx_1270).
7) 5-O-(1-Carboxyvinyl)-3-phosphoshikimate <=> Chorismate. 5-O-(1-Carboxyvinyl)-3-phosphoshikimate <=> Chorismate + Orthophosphate (R01714, EC 4.2.3.5). Catalysed by chorismate synthase: aroc (SVXHx_1267).

## Ornithine-ammonia cycle (module M00978, partly present)
1) Ammonia <=> L-Glutamine. ATP + L-Glutamate + Ammonia <=> ADP + Orthophosphate + L-Glutamine (R00253, EC 6.3.1.2). Catalysed by glutamine synthetase: glna (SVXHx_0235).
2) L-Glutamine <=> Carbamoyl phosphate. 2 ATP + L-Glutamine + HCO3- + H2O <=> 2 ADP + Orthophosphate + L-Glutamate + Carbamoyl phosphate (R00575, EC 6.3.5.5). Catalysed by carbamoyl-phosphate synthase large subunit: carb (SVXHx_2253); carbamoyl-phosphate synthase small subunit: cara (SVXHx_2093).
3) Carbamoyl phosphate <=> L-Citrulline. Carbamoyl phosphate + L-Ornithine <=> Orthophosphate + L-Citrulline (R01398, EC 2.1.3.3). Catalysed by ornithine carbamoyltransferase: argf (SVXHx_0039).
4) L-Citrulline <=> N-(L-Arginino)succinate. ATP + L-Citrulline + L-Aspartate <=> AMP + Diphosphate + N-(L-Arginino)succinate (R01954, EC 6.3.4.5). Catalysed by argininosuccinate synthase: argg (SVXHx_0047).
5) N-(L-Arginino)succinate <=> L-Arginine. N-(L-Arginino)succinate <=> Fumarate + L-Arginine (R01086, EC 4.3.2.1). Catalysed by argininosuccinate lyase: argh (SVXHx_0046).
6) L-Arginine <=> CO2 + Ammonia. Reaction R13308. No gene is listed for this step.

## Pantothenate biosynthesis, valine/L-aspartate => pantothenate (module M00119, partly present)
1) L-Valine <=> 3-Methyl-2-oxobutanoic acid. Reaction R01214 (ilve, ilve2), as in step 5 of module M00019.
2) 3-Methyl-2-oxobutanoic acid <=> 2-Dehydropantoate. 5,10-Methylenetetrahydrofolate + 3-Methyl-2-oxobutanoic acid + H2O <=> Tetrahydrofolate + 2-Dehydropantoate (R01226, EC 2.1.2.11). Catalysed by 3-methyl-2-oxobutanoate hydroxymethyltransferase: panb (SVXHx_1898).
3) 2-Dehydropantoate <=> (R)-Pantoate. (R)-Pantoate + NADP+ <=> 2-Dehydropantoate + NADPH + H+ (R02472, EC 1.1.1.169). Catalysed by 2-dehydropantoate 2-reductase: pane (SVXHx_0065).
4) New starting compound: L-Aspartate <=> beta-Alanine. L-Aspartate <=> beta-Alanine + CO2 (R00489, EC 4.1.1.11). Catalysed by tyrosine decarboxylase / aspartate 1-decarboxylase: mfna (SVXHx_0769).
5) (R)-Pantoate + beta-Alanine <=> Pantothenate. Reaction R02473. No gene is listed for this step.

## Phenylalanine biosynthesis, chorismate => phenylpyruvate => phenylalanine (module M00024, partly present)
1) Chorismate <=> Prephenate (R01715, EC 5.4.99.5). Catalysed by chorismate mutase: phea2 (SVXHx_1288).
2) Prephenate <=> Phenylpyruvate. Prephenate <=> Phenylpyruvate + H2O + CO2 (R01373, EC 4.2.1.51). Catalysed by prephenate dehydratase: phea (SVXHx_0404).
3) Phenylpyruvate <=> L-Phenylalanine. L-Phenylalanine + 2-Oxoglutarate <=> Phenylpyruvate + L-Glutamate (R00694, EC 2.6.1.1, 2.6.1.9). Catalysed by aspartate aminotransferase: aspb (SVXHx_0926), aspb2 (SVXHx_1553); histidinol-phosphate aminotransferase: hisc2.

## Further reactions
* trans,trans-Farnesyl diphosphate <=> Presqualene diphosphate. 2 trans,trans-Farnesyl diphosphate <=> Diphosphate + Presqualene diphosphate (R00702, EC 2.5.1.21). Catalysed by farnesyl-diphosphate farnesyltransferase: fdft (SVXHx_1093).
* Presqualene diphosphate <=> Squalene. Presqualene diphosphate + NADPH + H+ <=> Diphosphate + Squalene + NADP+ (R02872, EC 2.5.1.21). Catalysed by farnesyl-diphosphate farnesyltransferase: fdft.
* 3-Oxo-OPC8-CoA <=> OPC6-CoA. OPC6-CoA + Acetyl-CoA <=> CoA + 3-Oxo-OPC8-CoA (R07891, EC 2.3.1.16). Catalysed by acetyl-CoA acyltransferase: fada.
* 3-Oxo-OPC6-CoA <=> OPC4-CoA. OPC4-CoA + Acetyl-CoA <=> CoA + 3-Oxo-OPC6-CoA (R07895, EC 2.3.1.16). Catalysed by acetyl-CoA acyltransferase: fada.
* 3-Oxo-OPC4-CoA <=> (+)-7-Isojasmonic acid CoA. (+)-7-Isojasmonic acid CoA + Acetyl-CoA <=> CoA + 3-Oxo-OPC4-CoA (R07899, EC 2.3.1.16). Catalysed by acetyl-CoA acyltransferase: fada.
* Geranylgeranyl diphosphate <=> Prephytoene diphosphate. 2 Geranylgeranyl diphosphate <=> Diphosphate + Prephytoene diphosphate (R02065, EC 2.5.1.32). Catalysed by 15-cis-phytoene synthase: crtb (SVXHx_2077).
* Prephytoene diphosphate <=> 15-cis-Phytoene. Prephytoene diphosphate <=> Diphosphate + 15-cis-Phytoene (R04218, EC 2.5.1.32). Catalysed by 15-cis-phytoene synthase: crtb.
* (5S,6S)-6-Amino-5-hydroxycyclohexa-1,3-diene-1-carboxylate <=> (1R,6S)-6-Amino-5-oxocyclohex-2-ene-1-carboxylate (R09707, EC 5.3.3.17). Catalysed by trans-2,3-dihydro-3-hydroxyanthranilate isomerase: phzf (SVXHx_0141).
* D-Ribulose 1,5-bisphosphate <=> 2-Phosphoglycolate + 3-Phospho-D-glycerate. D-Ribulose 1,5-bisphosphate + Oxygen <=> 3-Phospho-D-glycerate + 2-Phosphoglycolate (R03140, EC 4.1.1.39). Catalysed by ribulose-bisphosphate carboxylase large chain: rbcL (SVXHx_0923).
* 2-Phosphoglycolate <=> Glycolate. 2-Phosphoglycolate + H2O <=> Glycolate + Orthophosphate (R01334, EC 3.1.3.18). Catalysed by phosphoglycolate phosphatase: gph2 (SVXHx_1887), gph3 (SVXHx_2305); phosphoglycolate phosphatase: pgp (SVXHx_1482).
* Glyoxylate + L-Glutamate <=> 2-Oxoglutarate + Glycine. Glycine + 2-Oxoglutarate <=> Glyoxylate + L-Glutamate (R00372, EC 2.6.1.44). Catalysed by alanine-glyoxylate transaminase / serine-glyoxylate transaminase / serine-pyruvate transaminase: pucg (SVXHx_1928).
* Glycine <=> L-Serine. 5,10-Methylenetetrahydrofolate + Glycine + H2O <=> Tetrahydrofolate + L-Serine (R00945, EC 2.1.2.1). Catalysed by glycine hydroxymethyltransferase: glya (SVXHx_1757), glya (SVXHx_3468).
* L-Serine + Glyoxylate <=> Hydroxypyruvate + Glycine (R00588, EC 2.6.1.45). Catalysed by alanine-glyoxylate transaminase / serine-glyoxylate transaminase / serine-pyruvate transaminase: pucg.
* Glycine <=> Ammonia. Glycine + Tetrahydrofolate + NAD+ <=> 5,10-Methylenetetrahydrofolate + Ammonia + CO2 + NADH + H+ (R01221, EC 1.4.1.27). Catalysed by glycine cleavage system P protein (glycine dehydrogenase) subunit 1: gcvp (SVXHx_2204); glycine cleavage system P protein (glycine dehydrogenase) subunit 2: gcvp2 (SVXHx_2205); dihydrolipoyl dehydrogenase: pdhd (SVXHx_2880); glycine cleavage system T protein (aminomethyltransferase): gcvt (SVXHx_0354), gcvt2 (SVXHx_2202); glycine cleavage system H protein: gcvh (SVXHx_2203).
* D-Ribulose 5-phosphate <=> L-3,4-Dihydroxybutan-2-one 4-phosphate. D-Ribulose 5-phosphate <=> L-3,4-Dihydroxybutan-2-one 4-phosphate + Formate (R07281, EC 4.1.99.12). Catalysed by 3,4-dihydroxy 2-butanone 4-phosphate synthase: ribB (SVXHx_0308).
* 5-Amino-6-(1-D-ribitylamino)uracil + L-3,4-Dihydroxybutan-2-one 4-phosphate <=> 6,7-Dimethyl-8-(D-ribityl)lumazine. 5-Amino-6-(1-D-ribitylamino)uracil + L-3,4-Dihydroxybutan-2-one 4-phosphate <=> 6,7-Dimethyl-8-(D-ribityl)lumazine + 2 H2O + Orthophosphate (R04457, EC 2.5.1.78). Catalysed by 6,7-dimethyl-8-ribityllumazine synthase: ribH (SVXHx_0927).
* 6,7-Dimethyl-8-(D-ribityl)lumazine <=> Riboflavin. 2 6,7-Dimethyl-8-(D-ribityl)lumazine <=> Riboflavin + 5-Amino-6-(1-D-ribitylamino)uracil (R00066, EC 2.5.1.9). Catalysed by riboflavin synthase: ribE (SVXHx_0366).
* FMN <=> FAD. ATP + FMN <=> Diphosphate + FAD (R00161, EC 2.7.7.2). Catalysed by FAD synthetase: ribL (SVXHx_0969).
* D-Mannose 6-phosphate <=> D-Mannose 1-phosphate (R01818, EC 5.4.2.8). Catalysed by phosphomannomutase / phosphoglucomutase: pmm (SVXHx_2911).
* D-Mannose 1-phosphate <=> GDP-mannose. GTP + D-Mannose 1-phosphate <=> Diphosphate + GDP-mannose (R00885, EC 2.7.7.13). Catalysed by mannose-1-phosphate guanylyltransferase: manc (SVXHx_0275).
* Indoleglycerol phosphate <=> Indole. Indoleglycerol phosphate <=> Indole + D-Glyceraldehyde 3-phosphate (R02340, EC 4.2.1.20). Catalysed by tryptophan synthase alpha chain: trpA; tryptophan synthase beta chain: trpB.
